AGORA2 Escherichia coli P0299917 10: Fatty acid synthesis
Organism: Escherichia coli P0299917 10
127 reactions and 10 genes.

- 2-methylpropionyl-ACP,isobutyryl-ACP + proton + Malonyl-[acyl-carrier protein] => 4-methyl-3-oxo-pentanoyl-ACP + acyl carrier protein + Carbon dioxide in the cytosol. 2-methylpropionyl-ACPmalonyl-[acyl-carrier-protein] C-acyltransferase (decarboxylating) (EC 2.3.1.41), encoded by ECP029991710_RS16445 and ECP029991710_RS16425.
- 4-methyl-3-oxo-pentanoyl-ACP + proton + Nicotinamide adenine dinucleotide phosphate - reduced <=> 4-methyl-3-hydroxy-pentanoyl-ACP + Nicotinamide adenine dinucleotide phosphate in the cytosol. 4-methyl-3-oxo-pentanoyl-ACPNADP+ oxidoreductase (EC 1.1.1.100), encoded by ECP029991710_RS01180 or ECP029991710_RS16435.
- 3-methylbutanoyl-ACP,isovaleryl-ACP + proton + Malonyl-[acyl-carrier protein] => 5-methyl-3-oxo-hexanoyl-ACP + acyl carrier protein + Carbon dioxide in the cytosol. 3-methylbutanoyl-ACPmalonyl-[acyl-carrier-protein] C-acyltransferase (decarboxylating) (EC 2.3.1.41), encoded by ECP029991710_RS16445 and ECP029991710_RS16425.
- 5-methyl-3-oxo-hexanoyl-ACP + proton + Nicotinamide adenine dinucleotide phosphate - reduced <=> 5-methyl-3-hydroxy-hexanoyl-ACP + Nicotinamide adenine dinucleotide phosphate in the cytosol. 5-methyl-3-oxo-hexanoyl-ACPNADP+ oxidoreductase (EC 1.1.1.100), encoded by ECP029991710_RS01180 or ECP029991710_RS16435.
- 5-methyl-3-hydroxy-hexanoyl-ACP => 5-methyl-trans-hex-2-enoyl-ACP + Water in the cytosol. 5-methyl-3-hydroxy-hexanoyl-ACP hydro-lyase (EC 4.2.1.59), no gene assigned.
- 5-methyl-trans-hex-2-enoyl-ACP + proton + Nicotinamide adenine dinucleotide - reduced => 5-methyl-hexanoyl-ACP + Nicotinamide adenine dinucleotide in the cytosol. 5-methyl-trans-hex-2-enoyl-ACPNAD+ oxidoreductase (A-specific) (EC 1.3.1.9), encoded by ECP029991710_RS15585.
- 5-methyl-hexanoyl-ACP + proton + Malonyl-[acyl-carrier protein] => 7-methyl-3-oxo-octanoyl-ACP + acyl carrier protein + Carbon dioxide in the cytosol. 5-methyl-hexanoyl-ACPmalonyl-[acyl-carrier-protein] C-acyltransferase (decarboxylating) (EC 2.3.1.41), encoded by ECP029991710_RS16425 and ECP029991710_RS16445.
- 7-methyl-3-oxo-octanoyl-ACP + proton + Nicotinamide adenine dinucleotide phosphate - reduced <=> 7-methyl-3-hydroxy-octanoyl-ACP + Nicotinamide adenine dinucleotide phosphate in the cytosol. 7-methyl-3-oxo-octanoyl-ACPNADP+ oxidoreductase (EC 1.1.1.100), encoded by ECP029991710_RS16435 or ECP029991710_RS01180.
- 7-methyl-3-hydroxy-octanoyl-ACP => 7-methyl-trans-oct-2-enoyl-ACP + Water in the cytosol. 7-methyl-3-hydroxy-octanoyl-ACP hydro-lyase (EC 4.2.1.59), no gene assigned.
- 7-methyl-trans-oct-2-enoyl-ACP + proton + Nicotinamide adenine dinucleotide - reduced => 7-methyl-octanoyl-ACP + Nicotinamide adenine dinucleotide in the cytosol. 7-methyl-trans-oct-2-enoyl-ACPNAD+ oxidoreductase (A-specific) (EC 1.3.1.9), encoded by ECP029991710_RS15585.
- 7-methyl-octanoyl-ACP + proton + Malonyl-[acyl-carrier protein] => 9-methyl-3-oxo-decanoyl-ACP + acyl carrier protein + Carbon dioxide in the cytosol. 7-methyl-octanoyl-ACPmalonyl-[acyl-carrier-protein] C-acyltransferase (decarboxylating) (EC 2.3.1.41), encoded by ECP029991710_RS16425 and ECP029991710_RS16445.
- 9-methyl-3-oxo-decanoyl-ACP + proton + Nicotinamide adenine dinucleotide phosphate - reduced <=> 9-methyl-3-hydroxy-decanoyl-ACP + Nicotinamide adenine dinucleotide phosphate in the cytosol. 9-methyl-3-oxo-decanoyl-ACPNADP+ oxidoreductase (EC 1.1.1.100), encoded by ECP029991710_RS01180 or ECP029991710_RS16435.
- 9-methyl-3-hydroxy-decanoyl-ACP => 9-methyl-trans-dec-2-enoyl-ACP + Water in the cytosol. 9-methyl-3-hydroxy-decanoyl-ACP hydro-lyase (EC 4.2.1.59), no gene assigned.
- 9-methyl-trans-dec-2-enoyl-ACP + proton + Nicotinamide adenine dinucleotide - reduced => 9-methyl-decanoyl-ACP + Nicotinamide adenine dinucleotide in the cytosol. 9-methyl-trans-dec-2-enoyl-ACPNAD+ oxidoreductase (A-specific) (EC 1.3.1.9), encoded by ECP029991710_RS15585.
- 9-methyl-decanoyl-ACP + proton + Malonyl-[acyl-carrier protein] => 11-methyl-3-oxo-dodecanoyl-ACP + acyl carrier protein + Carbon dioxide in the cytosol. 9-methyl-decanoyl-ACPmalonyl-[acyl-carrier-protein] C-acyltransferase (decarboxylating) (EC 2.3.1.41), encoded by ECP029991710_RS16445 and ECP029991710_RS16425.
- 11-methyl-3-oxo-dodecanoyl-ACP + proton + Nicotinamide adenine dinucleotide phosphate - reduced <=> 11-methyl-3-hydroxy-dodecanoyl-ACP + Nicotinamide adenine dinucleotide phosphate in the cytosol. 11-methyl-3-oxo-dodecanoyl-ACPNADP+ oxidoreductase (EC 1.1.1.100), encoded by ECP029991710_RS01180 or ECP029991710_RS16435.
- 11-methyl-3-hydroxy-dodecanoyl-ACP => 11-methyl-trans-dodec-2-enoyl-ACP + Water in the cytosol. 11-methyl-3-hydroxy-dodecanoyl-ACP hydro-lyase (EC 4.2.1.59), no gene assigned.
- 11-methyl-trans-dodec-2-enoyl-ACP + proton + Nicotinamide adenine dinucleotide - reduced => 11-methyl-dodecanoyl-ACP + Nicotinamide adenine dinucleotide in the cytosol. 11-methyl-trans-dodec-2-enoyl-ACPNAD+ oxidoreductase (A-specific) (EC 1.3.1.9), encoded by ECP029991710_RS15585.
- 11-methyl-dodecanoyl-ACP + proton + Malonyl-[acyl-carrier protein] => 13-methyl-3-oxo-tetra-decanoyl-ACP + acyl carrier protein + Carbon dioxide in the cytosol. 11-methyl-dodecanoyl-ACPmalonyl-[acyl-carrier-protein] C-acyltransferase (decarboxylating) (EC 2.3.1.41), encoded by ECP029991710_RS16445 and ECP029991710_RS16425.
- 13-methyl-3-oxo-tetra-decanoyl-ACP + proton + Nicotinamide adenine dinucleotide phosphate - reduced <=> 13-methyl-3-hydroxy-tetra-decanoyl-ACP + Nicotinamide adenine dinucleotide phosphate in the cytosol. 13-methyl-3-oxo-tetra-decanoyl-ACPNADP+ oxidoreductase (EC 1.1.1.100), encoded by ECP029991710_RS16435 or ECP029991710_RS01180.
- 13-methyl-3-hydroxy-tetra-decanoyl-ACP => 13-methyl-trans-tetra-dec-2-enoyl-ACP + Water in the cytosol. 13-methyl-3-hydroxy-tetra-decanoyl-ACP hydro-lyase (EC 4.2.1.59), no gene assigned.
- 13-methyl-trans-tetra-dec-2-enoyl-ACP + proton + Nicotinamide adenine dinucleotide - reduced => 13-methyl-tetra-decanoyl-ACP + Nicotinamide adenine dinucleotide in the cytosol. 13-methyl-trans-tetra-dec-2-enoyl-ACPNAD+ oxidoreductase (A-specific) (EC 1.3.1.9), encoded by ECP029991710_RS15585.
- 13-methyl-tetra-decanoyl-ACP + proton + Malonyl-[acyl-carrier protein] => 15-methyl-3-oxo-hexa-decanoyl-ACP + acyl carrier protein + Carbon dioxide in the cytosol. 13-methyl-tetra-decanoyl-ACPmalonyl-[acyl-carrier-protein] C-acyltransferase (decarboxylating) (EC 2.3.1.41), encoded by ECP029991710_RS16425 and ECP029991710_RS16445.
- 15-methyl-3-oxo-hexa-decanoyl-ACP + proton + Nicotinamide adenine dinucleotide phosphate - reduced <=> 15-methyl-3-hydroxy-hexa-decanoyl-ACP + Nicotinamide adenine dinucleotide phosphate in the cytosol. 15-methyl-3-oxo-hexa-decanoyl-ACPNADP+ oxidoreductase (EC 1.1.1.100), encoded by ECP029991710_RS01180 or ECP029991710_RS16435.
- 15-methyl-3-hydroxy-hexa-decanoyl-ACP => 15-methyl-trans-hexa-dec-2-enoyl-ACP + Water in the cytosol. 15-methyl-3-hydroxy-hexa-decanoyl-ACP hydro-lyase (EC 4.2.1.59), no gene assigned.
- 15-methyl-trans-hexa-dec-2-enoyl-ACP + proton + Nicotinamide adenine dinucleotide - reduced => 15-methyl-hexa-decanoyl-ACP + Nicotinamide adenine dinucleotide in the cytosol. 15-methyl-trans-hexa-dec-2-enoyl-ACPNAD+ oxidoreductase (A-specific) (EC 1.3.1.9), encoded by ECP029991710_RS15585.
- 2-methylbutanoyl-ACP,2-methylbutyryl-ACP + proton + Malonyl-[acyl-carrier protein] => 4-methyl-3-oxo-hexanoyl-ACP + acyl carrier protein + Carbon dioxide in the cytosol. 4-methyl-3-oxo-hexanoyl-ACPmalonyl-[acyl-carrier-protein] C-acyltransferase (decarboxylating) (EC 2.3.1.41), encoded by ECP029991710_RS16445 and ECP029991710_RS16425.
- 4-methyl-3-oxo-hexanoyl-ACP + proton + Nicotinamide adenine dinucleotide phosphate - reduced <=> 4-methyl-3-hydroxy-hexanoyl-ACP + Nicotinamide adenine dinucleotide phosphate in the cytosol. 4-methyl-3-oxo-hexanoyl-ACPNADP+ oxidoreductase (EC 1.1.1.100), encoded by ECP029991710_RS16435 or ECP029991710_RS01180.
- 4-methyl-3-hydroxy-hexanoyl-ACP => 4-methyl-trans-hex-2-enoyl-ACP + Water in the cytosol. 4-methyl-3-hydroxy-hexanoyl-ACP hydro-lyase (EC 4.2.1.59), no gene assigned.
- 4-methyl-trans-hex-2-enoyl-ACP + proton + Nicotinamide adenine dinucleotide - reduced => 4-methyl-hexanoyl-ACP + Nicotinamide adenine dinucleotide in the cytosol. 4-methyl-trans-hex-2-enoyl-ACPNAD+ oxidoreductase (A-specific) (EC 1.3.1.9), encoded by ECP029991710_RS15585.
- 4-methyl-hexanoyl-ACP + proton + Malonyl-[acyl-carrier protein] => 6-methyl-3-oxo-octanoyl-ACP + acyl carrier protein + Carbon dioxide in the cytosol. 4-methyl-hexanoyl-ACPmalonyl-[acyl-carrier-protein] C-acyltransferase (decarboxylating) (EC 2.3.1.41), encoded by ECP029991710_RS16445 and ECP029991710_RS16425.
- 6-methyl-3-oxo-octanoyl-ACP + proton + Nicotinamide adenine dinucleotide phosphate - reduced <=> 6-methyl-3-hydroxy-octanoyl-ACP + Nicotinamide adenine dinucleotide phosphate in the cytosol. 6-methyl-3-oxo-octanoyl-ACPNADP+ oxidoreductase (EC 1.1.1.100), encoded by ECP029991710_RS01180 or ECP029991710_RS16435.
- 6-methyl-3-hydroxy-octanoyl-ACP => 6-methyl-trans-oct-2-enoyl-ACP + Water in the cytosol. 6-methyl-3-hydroxy-octanoyl-ACP hydro-lyase (EC 4.2.1.59), no gene assigned.
- 6-methyl-trans-oct-2-enoyl-ACP + proton + Nicotinamide adenine dinucleotide - reduced => 6-methyl-octanoyl-ACP + Nicotinamide adenine dinucleotide in the cytosol. 6-methyl-trans-oct-2-enoyl-ACPNAD+ oxidoreductase (A-specific) (EC 1.3.1.9), encoded by ECP029991710_RS15585.
- 6-methyl-octanoyl-ACP + proton + Malonyl-[acyl-carrier protein] => 8-methyl-3-oxo-decanoyl-ACP + acyl carrier protein + Carbon dioxide in the cytosol. 6-methyl-octanoyl-ACPmalonyl-[acyl-carrier-protein] C-acyltransferase (decarboxylating) (EC 2.3.1.41), encoded by ECP029991710_RS16425 and ECP029991710_RS16445.
- 8-methyl-3-oxo-decanoyl-ACP + proton + Nicotinamide adenine dinucleotide phosphate - reduced <=> 8-methyl-3-hydroxy-decanoyl-ACP + Nicotinamide adenine dinucleotide phosphate in the cytosol. 8-methyl-3-oxo-decanoyl-ACPNADP+ oxidoreductase (EC 1.1.1.100), encoded by ECP029991710_RS16435 or ECP029991710_RS01180.
- 8-methyl-3-hydroxy-decanoyl-ACP => 8-methyl-trans-dec-2-enoyl-ACP + Water in the cytosol. 8-methyl-3-hydroxy-decanoyl-ACP hydro-lyase (EC 4.2.1.59), no gene assigned.
- 8-methyl-trans-dec-2-enoyl-ACP + proton + Nicotinamide adenine dinucleotide - reduced => 8-methyl-decanoyl-ACP + Nicotinamide adenine dinucleotide in the cytosol. 8-methyl-trans-dec-2-enoyl-ACPNAD+ oxidoreductase (A-specific) (EC 1.3.1.9), encoded by ECP029991710_RS15585.
- 8-methyl-decanoyl-ACP + proton + Malonyl-[acyl-carrier protein] => 10-methyl-3-oxo-dodecanoyl-ACP + acyl carrier protein + Carbon dioxide in the cytosol. 8-methyl-decanoyl-ACPmalonyl-[acyl-carrier-protein] C-acyltransferase (decarboxylating) (EC 2.3.1.41), encoded by ECP029991710_RS16445 and ECP029991710_RS16425.
- 10-methyl-3-oxo-dodecanoyl-ACP + proton + Nicotinamide adenine dinucleotide phosphate - reduced <=> 10-methyl-3-hydroxy-dodecanoyl-ACP + Nicotinamide adenine dinucleotide phosphate in the cytosol. 10-methyl-3-oxo-dodecanoyl-ACPNADP+ oxidoreductase (EC 1.1.1.100), encoded by ECP029991710_RS16435 or ECP029991710_RS01180.
- 10-methyl-3-hydroxy-dodecanoyl-ACP => 10-methyl-trans-dodec-2-enoyl-ACP + Water in the cytosol. 10-methyl-3-hydroxy-dodecanoyl-ACP hydro-lyase (EC 4.2.1.59), no gene assigned.
- 10-methyl-trans-dodec-2-enoyl-ACP + proton + Nicotinamide adenine dinucleotide - reduced => 10-methyl-dodecanoyl-ACP + Nicotinamide adenine dinucleotide in the cytosol. 10-methyl-trans-dodec-2-enoyl-ACPNAD+ oxidoreductase (A-specific) (EC 1.3.1.9), encoded by ECP029991710_RS15585.
- 10-methyl-dodecanoyl-ACP + proton + Malonyl-[acyl-carrier protein] => 12-methyl-3-oxo-tetra-decanoyl-ACP + acyl carrier protein + Carbon dioxide in the cytosol. 10-methyl-dodecanoyl-ACPmalonyl-[acyl-carrier-protein] C-acyltransferase (decarboxylating) (EC 2.3.1.41), encoded by ECP029991710_RS16445 and ECP029991710_RS16425.
- 12-methyl-3-oxo-tetra-decanoyl-ACP + proton + Nicotinamide adenine dinucleotide phosphate - reduced <=> 12-methyl-3-hydroxy-tetra-decanoyl-ACP + Nicotinamide adenine dinucleotide phosphate in the cytosol. 12-methyl-3-oxo-tetra-decanoyl-ACPNADP+ oxidoreductase (EC 1.1.1.100), encoded by ECP029991710_RS16435 or ECP029991710_RS01180.
- 12-methyl-3-hydroxy-tetra-decanoyl-ACP => 12-methyl-trans-tetra-dec-2-enoyl-ACP + Water in the cytosol. 12-methyl-3-hydroxy-tetra-decanoyl-ACP hydro-lyase (EC 4.2.1.59), no gene assigned.
- 12-methyl-trans-tetra-dec-2-enoyl-ACP + proton + Nicotinamide adenine dinucleotide - reduced => 12-methyl-tetra-decanoyl-ACP + Nicotinamide adenine dinucleotide in the cytosol. 12-methyl-trans-tetra-dec-2-enoyl-ACPNAD+ oxidoreductase (A-specific) (EC 1.3.1.9), encoded by ECP029991710_RS15585.
- 12-methyl-tetra-decanoyl-ACP + proton + Malonyl-[acyl-carrier protein] => 14-methyl-3-oxo-hexa-decanoyl-ACP + acyl carrier protein + Carbon dioxide in the cytosol. 12-methyl-tetra-decanoyl-ACPmalonyl-[acyl-carrier-protein] C-acyltransferase (decarboxylating) (EC 2.3.1.41), encoded by ECP029991710_RS16425 and ECP029991710_RS16445.
- 14-methyl-3-oxo-hexa-decanoyl-ACP + proton + Nicotinamide adenine dinucleotide phosphate - reduced <=> 14-methyl-3-hydroxy-hexa-decanoyl-ACP + Nicotinamide adenine dinucleotide phosphate in the cytosol. 14-methyl-3-oxo-hexa-decanoyl-ACPNADP+ oxidoreductase (EC 1.1.1.100), encoded by ECP029991710_RS16435 or ECP029991710_RS01180.
- 14-methyl-3-hydroxy-hexa-decanoyl-ACP => 14-methyl-trans-hexa-dec-2-enoyl-ACP + Water in the cytosol. 14-methyl-3-hydroxy-hexa-decanoyl-ACP hydro-lyase (EC 4.2.1.59), no gene assigned.
- 14-methyl-trans-hexa-dec-2-enoyl-ACP + proton + Nicotinamide adenine dinucleotide - reduced => 14-methyl-hexa-decanoyl-ACP + Nicotinamide adenine dinucleotide in the cytosol. 14-methyl-trans-hexa-dec-2-enoyl-ACPNAD+ oxidoreductase (A-specific) (EC 1.3.1.9), encoded by ECP029991710_RS15585.
- 10-methyl-trans-undec-2-enoyl-ACP + proton + Nicotinamide adenine dinucleotide - reduced => 10-methyl-undecanoyl-ACP + Nicotinamide adenine dinucleotide in the cytosol. 10-methyl-trans-undec-2-enoyl-ACPNAD+ oxidoreductase (A-specific) (EC 1.3.1.9), encoded by ECP029991710_RS15585.
- 10-methyl-undecanoyl-ACP + proton + Malonyl-[acyl-carrier protein] => 12-methyl-3-oxo-tridecanoyl-ACP + acyl carrier protein + Carbon dioxide in the cytosol. 10-methyl-undecanoyl-ACPmalonyl-[acyl-carrier-protein] C-acyltransferase (decarboxylating) (EC 2.3.1.41), encoded by ECP029991710_RS16445 and ECP029991710_RS16425.
- 12-methyl-3-oxo-tridecanoyl-ACP + proton + Nicotinamide adenine dinucleotide phosphate - reduced <=> 12-methyl-3-hydroxy-tridecanoyl-ACP + Nicotinamide adenine dinucleotide phosphate in the cytosol. 12-methyl-3-oxo-tridecanoyl-ACPNADP+ oxidoreductase (EC 1.1.1.100), encoded by ECP029991710_RS16435 or ECP029991710_RS01180.
- 12-methyl-trans-tridec-2-enoyl-ACP + proton + Nicotinamide adenine dinucleotide - reduced => 12-methyl-tridecanoyl-ACP + Nicotinamide adenine dinucleotide in the cytosol. 12-methyl-trans-tridec-2-enoyl-ACPNAD+ oxidoreductase (A-specific) (EC 1.3.1.9), encoded by ECP029991710_RS15585.
- 12-methyl-tridecanoyl-ACP + proton + Malonyl-[acyl-carrier protein] => 14-methyl-3-oxo-pentadecanoyl-ACP + acyl carrier protein + Carbon dioxide in the cytosol. 12-methyl-tridecanoyl-ACPmalonyl-[acyl-carrier-protein] C-acyltransferase (decarboxylating) (EC 2.3.1.41), encoded by ECP029991710_RS16445 and ECP029991710_RS16425.
- 14-methyl-3-oxo-pentadecanoyl-ACP + proton + Nicotinamide adenine dinucleotide phosphate - reduced <=> 14-methyl-3-hydroxy-pentadecanoyl-ACP + Nicotinamide adenine dinucleotide phosphate in the cytosol. 14-methyl-3-oxo-pentadecanoyl-ACPNADP+ oxidoreductase (EC 1.1.1.100), encoded by ECP029991710_RS16435 or ECP029991710_RS01180.
- 14-methyl-trans-pentadec-2-enoyl-ACP + proton + Nicotinamide adenine dinucleotide - reduced => 14-methyl-pentadecanoyl-ACP + Nicotinamide adenine dinucleotide in the cytosol. 14-methyl-trans-pentadec-2-enoyl-ACPNAD+ oxidoreductase (A-specific) (EC 1.3.1.9), encoded by ECP029991710_RS15585.
- 4-methyl-trans-pent-2-enoyl-ACP + proton + Nicotinamide adenine dinucleotide - reduced => 4-methyl-pentanoyl-ACP + Nicotinamide adenine dinucleotide in the cytosol. 4-methyl-trans-pent-2-enoyl-ACPNAD+ oxidoreductase (A-specific) (EC 1.3.1.9), encoded by ECP029991710_RS15585.
- 4-methyl-pentanoyl-ACP + proton + Malonyl-[acyl-carrier protein] => 6-methyl-3-oxo-heptanoyl-ACP + acyl carrier protein + Carbon dioxide in the cytosol. 4-methyl-pentanoyl-ACPmalonyl-[acyl-carrier-protein] C-acyltransferase (decarboxylating) (EC 2.3.1.41), encoded by ECP029991710_RS16445 and ECP029991710_RS16425.
- 6-methyl-3-oxo-heptanoyl-ACP + proton + Nicotinamide adenine dinucleotide phosphate - reduced <=> 6-methyl-3-hydroxy-heptanoyl-ACP + Nicotinamide adenine dinucleotide phosphate in the cytosol. 6-methyl-3-oxo-heptanoyl-ACPNADP+ oxidoreductase (EC 1.1.1.100), encoded by ECP029991710_RS16435 or ECP029991710_RS01180.
- 6-methyl-trans-hept-2-enoyl-ACP + proton + Nicotinamide adenine dinucleotide - reduced => 6-methyl-heptanoyl-ACP + Nicotinamide adenine dinucleotide in the cytosol. 6-methyl-trans-hept-2-enoyl-ACPNAD+ oxidoreductase (A-specific) (EC 1.3.1.9), encoded by ECP029991710_RS15585.
- 6-methyl-heptanoyl-ACP + proton + Malonyl-[acyl-carrier protein] => 8-methyl-3-oxo-nonanoyl-ACP + acyl carrier protein + Carbon dioxide in the cytosol. 6-methyl-heptanoyl-ACPmalonyl-[acyl-carrier-protein] C-acyltransferase (decarboxylating) (EC 2.3.1.41), encoded by ECP029991710_RS16445 and ECP029991710_RS16425.
- 8-methyl-3-oxo-nonanoyl-ACP + proton + Nicotinamide adenine dinucleotide phosphate - reduced <=> 8-methyl-3-hydroxy-nonanoyl-ACP + Nicotinamide adenine dinucleotide phosphate in the cytosol. 8-methyl-3-oxo-nonanoyl-ACPNADP+ oxidoreductase (EC 1.1.1.100), encoded by ECP029991710_RS01180 or ECP029991710_RS16435.
- 8-methyl-trans-non-2-enoyl-ACP + proton + Nicotinamide adenine dinucleotide - reduced => 8-methyl-nonanoyl-ACP + Nicotinamide adenine dinucleotide in the cytosol. 8-methyl-trans-non-2-enoyl-ACPNAD+ oxidoreductase (A-specific) (EC 1.3.1.9), encoded by ECP029991710_RS15585.
- 8-methyl-nonanoyl-ACP + proton + Malonyl-[acyl-carrier protein] => 10-methyl-3-oxo-undecanoyl-ACP + acyl carrier protein + Carbon dioxide in the cytosol. 8-methyl-nonanoyl-ACPmalonyl-[acyl-carrier-protein] C-acyltransferase (decarboxylating) (EC 2.3.1.41), encoded by ECP029991710_RS16425 and ECP029991710_RS16445.
- 10-methyl-3-oxo-undecanoyl-ACP + proton + Nicotinamide adenine dinucleotide phosphate - reduced <=> 10-methyl-3-hydroxy-undecanoyl-ACP + Nicotinamide adenine dinucleotide phosphate in the cytosol. 10-methyl-3-oxo-undecanoyl-ACPNADP+ oxidoreductase (EC 1.1.1.100), encoded by ECP029991710_RS01180 or ECP029991710_RS16435.
- 2-Methylprop-2-enoyl-CoA + Water => (S)-3-Hydroxyisobutyryl-CoA in the cytosol. 3-hydroxyacyl-CoA dehydratase (3-hydroxyisobutyryl-CoA) (EC 4.2.1.17), encoded by ECP029991710_RS10295 or ECP029991710_RS02940.
- (R)-3-hydroxybutanoyl-CoA(4-) <=> crotonoyl-CoA(4-) + Water in the cytosol. 3-hydroxyacyl-CoA ((R)-3-hydroxybutanoyl-CoA) (EC 4.2.1.55), encoded by ECP029991710_RS01190.
- (S)-3-hydroxybutanoyl-CoA(4-) <=> crotonoyl-CoA(4-) + Water in the cytosol. 3-hydroxyacyl-CoA dehydratase (3-hydroxybutanoyl-CoA) (EC 4.2.1.17), encoded by ECP029991710_RS02940 or ECP029991710_RS10295.
- 2-methylcrotonoyl-CoA(4-) + Water <=> (2S,3S)-3-hydroxy-2-methylbutanoyl-CoA(4-) in the cytosol. 2-Methylprop-2-enoyl-CoA (2-Methylbut-2-enoyl-CoA) (EC 4.2.1.17), encoded by ECP029991710_RS10295 or ECP029991710_RS02940.
- (2S,3S)-3-hydroxy-2-methylbutanoyl-CoA(4-) + Nicotinamide adenine dinucleotide <=> 2-methylacetoacetyl-CoA(4-) + proton + Nicotinamide adenine dinucleotide - reduced in the cytosol. 3-hydroxyacyl-CoA dehydrogenase (2-Methylacetoacetyl-CoA) (EC 1.1.1.35), encoded by unknown gene and (ECP029991710_RS02940 or ECP029991710_RS10295).
- ATP + Coenzyme A + tetradecanoate (n-C14:0) => AMP + Diphosphate + Tetradecanoyl-CoA (n-C14:0CoA) in the cytosol. Fatty-Acid- Coenzyme A Ligase (Tetradecanoate) (EC 6.2.1.3), encoded by ECP029991710_RS12835.
- ATP + Coenzyme A + Hexadecanoate (n-C16:0) => AMP + Palmitoyl-CoA (n-C16:0CoA) + Diphosphate in the cytosol. C160 Fatty Acid Activation (EC 6.2.1.3), encoded by ECP029991710_RS12835.
- ATP + Coenzyme A + Hexadecenoate (n-C16:1) <=> AMP + Hexadecenoyl-CoA (n-C16:1CoA) + Diphosphate in the cytosol. Fatty-Acid- Coenzyme A Ligase (Hexadecenoate), encoded by ECP029991710_RS12835.
- ATP + Coenzyme A + octadecanoate (n-C18:0) => AMP + Diphosphate + Stearoyl-CoA (n-C18:0CoA) in the cytosol. C180 Fatty Acid Activation (EC 6.2.1.3), encoded by ECP029991710_RS12835.
- ATP + Coenzyme A + octadecenoate (n-C18:1) => AMP + Octadecenoyl-CoA (n-C18:1CoA) + Diphosphate in the cytosol. C181 Fatty Acid Activation (EC 6.2.1.3), encoded by ECP029991710_RS12835.
- ATP + Coenzyme A + Fatty acid (Anteiso-C15:0) <=> fa4coa,Anteiso-C15:0 CoA Anteisopentadecanoyl-CoA + AMP + Diphosphate in the cytosol. fatty-acid--CoA ligase (ANTEISO15) (EC 6.2.1.3), encoded by ECP029991710_RS12835.
- ATP + Coenzyme A + Fatty acid (Anteiso-C17:0) <=> fa12coa,Anteiso-C17:0 CoA Anteisoheptadecanoyl-CoA + AMP + Diphosphate in the cytosol. fatty-acid--CoA ligase (ANTEISO17) (EC 6.2.1.3), encoded by ECP029991710_RS12835.
- ATP + Coenzyme A + Fatty acid (Iso-C14:0) <=> AMP + fa1coa,Iso-C14:0 CoA Isotetradecanoyl-CoA + Diphosphate in the cytosol. fatty-acid--CoA ligase (ISO14) (EC 6.2.1.3), encoded by ECP029991710_RS12835.
- ATP + Coenzyme A + Fatty acid (Iso-C15:0) <=> AMP + fa3coa,Iso-C15:0 CoA Isopentadecanoyl-CoA + Diphosphate in the cytosol. fatty-acid--CoA ligase (ISO15) (EC 6.2.1.3), encoded by ECP029991710_RS12835.
- ATP + Coenzyme A + Fatty acid (iso-C16:0) <=> AMP + fa6coa,Iso-C16:0 CoA Isohexadecanoyl-CoA + Diphosphate in the cytosol. fatty-acid--CoA ligase (ISO16) (EC 6.2.1.3), encoded by ECP029991710_RS12835.
- ATP + Coenzyme A + Fatty acid (Iso-C17:0) <=> AMP + fa11coa, Iso-C17:0 CoA Isoheptadecanoyl-CoA + Diphosphate in the cytosol. fatty-acid--CoA ligase (ISO17) (EC 6.2.1.3), encoded by ECP029991710_RS12835.
- Acetoacetyl-CoA + proton + Nicotinamide adenine dinucleotide - reduced <=> (S)-3-hydroxybutanoyl-CoA(4-) + Nicotinamide adenine dinucleotide in the cytosol. 3-hydroxyacyl-CoA dehydrogenase (acetoacetyl-CoA) (EC 1.1.1.35), encoded by unknown gene and (ECP029991710_RS02940 or ECP029991710_RS10295).
- 3-Oxohexanoyl-CoA + proton + Nicotinamide adenine dinucleotide - reduced <=> (S)-3-Hydroxyhexanoyl-CoA + Nicotinamide adenine dinucleotide in the cytosol. 3-hydroxyacyl-CoA dehydrogenase (3-oxohexanoyl-CoA) (EC 1.1.1.35), encoded by (ECP029991710_RS10295 or ECP029991710_RS02940) and unknown gene.
- 3-Oxooctanoyl-CoA + proton + Nicotinamide adenine dinucleotide - reduced <=> (S)-3-Hydroxyoctanoyl-CoA + Nicotinamide adenine dinucleotide in the cytosol. 3-hydroxyacyl-CoA dehydrogenase (3-oxooctanoyl-CoA) (EC 1.1.1.35), encoded by unknown gene and (ECP029991710_RS02940 or ECP029991710_RS10295).
- (S)-3-Hydroxyoctanoyl-CoA <=> Water + trans-Oct-2-enoyl-CoA in the cytosol. 3-hydroxyacyl-CoA dehydratase (3-hydroxyoctanoyl-CoA) (EC 4.2.1.17), encoded by ECP029991710_RS10295 or ECP029991710_RS02940.
- 3-Oxodecanoyl-CoA + proton + Nicotinamide adenine dinucleotide - reduced <=> (S)-3-Hydroxydecanoyl-CoA + Nicotinamide adenine dinucleotide in the cytosol. 3-hydroxyacyl-CoA dehydrogenase (3-oxodecanoyl-CoA) (EC 1.1.1.35), encoded by (ECP029991710_RS10295 or ECP029991710_RS02940) and unknown gene.
- (S)-3-Hydroxydecanoyl-CoA <=> trans-Dec-2-enoyl-CoA + Water in the cytosol. 3-hydroxyacyl-CoA dehydratase (3-hydroxydecanoyl-CoA) (EC 4.2.1.17), encoded by ECP029991710_RS10295 or ECP029991710_RS02940.
- 3-Oxododecanoyl-CoA + proton + Nicotinamide adenine dinucleotide - reduced <=> (S)-3-Hydroxydodecanoyl-CoA + Nicotinamide adenine dinucleotide in the cytosol. 3-hydroxyacyl-CoA dehydrogenase (3-oxododecanoyl-CoA) (EC 1.1.1.35), encoded by unknown gene and (ECP029991710_RS10295 or ECP029991710_RS02940).
- (S)-3-Hydroxydodecanoyl-CoA <=> trans-Dodec-2-enoyl-CoA + Water in the cytosol. 3-hydroxyacyl-CoA dehydratase (3-hydroxydodecanoyl-CoA) (EC 4.2.1.17), encoded by ECP029991710_RS02940 or ECP029991710_RS10295.
- 3-Oxotetradecanoyl-CoA + proton + Nicotinamide adenine dinucleotide - reduced <=> (S)-3-Hydroxytetradecanoyl-CoA + Nicotinamide adenine dinucleotide in the cytosol. 3-hydroxyacyl-CoA dehydrogenase (3-oxotetradecanoyl-CoA) (EC 1.1.1.35), encoded by unknown gene and (ECP029991710_RS10295 or ECP029991710_RS02940).
- (S)-3-Hydroxytetradecanoyl-CoA <=> Water + trans-Tetradec-2-enoyl-CoA in the cytosol. 3-hydroxyacyl-CoA dehydratase (3-hydroxytetradecanoyl-CoA) (EC 4.2.1.17), encoded by ECP029991710_RS10295 or ECP029991710_RS02940.
- 3-oxopalmitoyl-CoA(4-) + proton + Nicotinamide adenine dinucleotide - reduced <=> (S)-3-Hydroxyhexadecanoyl-CoA + Nicotinamide adenine dinucleotide in the cytosol. 3-hydroxyacyl-CoA dehydrogenase (3-oxohexadecanoyl-CoA) (EC 1.1.1.35), encoded by unknown gene and (ECP029991710_RS10295 or ECP029991710_RS02940).
- (S)-3-Hydroxyhexadecanoyl-CoA <=> Water + trans-Hexadec-2-enoyl-CoA in the cytosol. 3-hydroxyacyl-CoA dehydratase (3-hydroxyhexadecanoyl-CoA) (EC 4.2.1.17), encoded by ECP029991710_RS02940 or ECP029991710_RS10295.
- (3S)-3-Hydroxyadipyl-CoA + Nicotinamide adenine dinucleotide => proton + Nicotinamide adenine dinucleotide - reduced + 3-Oxoadipyl-CoA in the cytosol. 3-hydroxyadipyl-CoA dehydrogenase (NADH) (EC 1.1.1.35), encoded by (ECP029991710_RS02940 or ECP029991710_RS10295) and unknown gene.
- Acetyl-ACP + proton + Malonyl-[acyl-carrier protein] => acyl carrier protein + Acetoacetyl-ACP + Carbon dioxide in the cytosol. beta-ketoacyl-ACP synthase (EC 2.3.1.41), encoded by (ECP029991710_RS16445 and ECP029991710_RS16425) or ECP029991710_RS10380.
- Acetoacetyl-ACP + proton + Nicotinamide adenine dinucleotide phosphate - reduced <=> (3R)-3-Hydroxyacyl-[acyl-carrier protein] + Nicotinamide adenine dinucleotide phosphate in the cytosol. 3-oxoacyl-[acyl-carrier-protein] reductase (n-C4:0) (EC 1.1.1.100), encoded by ECP029991710_RS16435 or ECP029991710_RS01180.
- (3R)-3-Hydroxyacyl-[acyl-carrier protein] => But-2-enoyl-[acyl-carrier protein] + Water in the cytosol. 3-hydroxyacyl-[acyl-carrier-protein] dehydratase (n-C4:0) (EC 4.2.1.59), no gene assigned.
- But-2-enoyl-[acyl-carrier protein] + proton + Nicotinamide adenine dinucleotide - reduced => Butyryl-ACP (n-C4:0ACP) + Nicotinamide adenine dinucleotide in the cytosol. enoyl-[acyl-carrier-protein] reductase (NADH) (n-C4:0) (EC 1.3.1.9), encoded by ECP029991710_RS15585.
- Butyryl-ACP (n-C4:0ACP) + proton + Malonyl-[acyl-carrier protein] => 3-Oxohexanoyl-[acyl-carrier protein] + acyl carrier protein + Carbon dioxide in the cytosol. 3-oxoacyl-[acyl-carrier-protein] synthase (n-C6:0) (EC 2.3.1.41), encoded by (ECP029991710_RS16425 and ECP029991710_RS16445) or ECP029991710_RS10380.
- 3-Oxohexanoyl-[acyl-carrier protein] + proton + Nicotinamide adenine dinucleotide phosphate - reduced <=> (R)-3-Hydroxyhexanoyl-[acyl-carrier protein] + Nicotinamide adenine dinucleotide phosphate in the cytosol. 3-oxoacyl-[acyl-carrier-protein] reductase (n-C6:0) (EC 1.1.1.100), encoded by ECP029991710_RS01180 or ECP029991710_RS16435.
- (R)-3-Hydroxyhexanoyl-[acyl-carrier protein] => Water + trans-Hex-2-enoyl-[acyl-carrier protein] in the cytosol. 3-hydroxyacyl-[acyl-carrier-protein] dehydratase (n-C6:0) (EC 4.2.1.59), no gene assigned.
- proton + Nicotinamide adenine dinucleotide - reduced + trans-Hex-2-enoyl-[acyl-carrier protein] => Hexanoyl-ACP (n-C6:0ACP) + Nicotinamide adenine dinucleotide in the cytosol. enoyl-[acyl-carrier-protein] reductase (NADH) (n-C6:0) (EC 1.3.1.9), encoded by ECP029991710_RS15585.
- proton + Hexanoyl-ACP (n-C6:0ACP) + Malonyl-[acyl-carrier protein] => 3-Oxooctanoyl-[acyl-carrier protein] + acyl carrier protein + Carbon dioxide in the cytosol. 3-oxoacyl-[acyl-carrier-protein] synthase (n-C8:0) (EC 2.3.1.41), encoded by (ECP029991710_RS16445 and ECP029991710_RS16425) or ECP029991710_RS10380.
- 3-Oxooctanoyl-[acyl-carrier protein] + proton + Nicotinamide adenine dinucleotide phosphate - reduced <=> (R)-3-Hydroxyoctanoyl-[acyl-carrier protein] + Nicotinamide adenine dinucleotide phosphate in the cytosol. 3-oxoacyl-[acyl-carrier-protein] reductase (n-C8:0) (EC 1.1.1.100), encoded by ECP029991710_RS16435 or ECP029991710_RS01180.
- (R)-3-Hydroxyoctanoyl-[acyl-carrier protein] => Water + trans-Oct-2-enoyl-[acyl-carrier protein] in the cytosol. 3-hydroxyacyl-[acyl-carrier-protein] dehydratase (n-C8:0) (EC 4.2.1.59), no gene assigned.
- proton + Nicotinamide adenine dinucleotide - reduced + trans-Oct-2-enoyl-[acyl-carrier protein] => Nicotinamide adenine dinucleotide + Octanoyl-ACP (n-C8:0ACP) in the cytosol. enoyl-[acyl-carrier-protein] reductase (NADH) (n-C8:0) (EC 1.3.1.9), encoded by ECP029991710_RS15585.
- proton + Malonyl-[acyl-carrier protein] + Octanoyl-ACP (n-C8:0ACP) => 3-Oxodecanoyl-[acyl-carrier protein] + acyl carrier protein + Carbon dioxide in the cytosol. 3-oxoacyl-[acyl-carrier-protein] synthase (n-C10:0) (EC 2.3.1.41), encoded by (ECP029991710_RS16445 and ECP029991710_RS16425) or ECP029991710_RS10380.
- 3-Oxodecanoyl-[acyl-carrier protein] + proton + Nicotinamide adenine dinucleotide phosphate - reduced <=> (R)-3-Hydroxydecanoyl-[acyl-carrier protein] + Nicotinamide adenine dinucleotide phosphate in the cytosol. 3-oxoacyl-[acyl-carrier-protein] reductase (n-C10:0) (EC 1.1.1.100), encoded by ECP029991710_RS16435 or ECP029991710_RS01180.
- (R)-3-Hydroxydecanoyl-[acyl-carrier protein] => Water + trans-Dec-2-enoyl-[acyl-carrier protein] in the cytosol. 3-hydroxyacyl-[acyl-carrier-protein] dehydratase (n-C10:0) (EC 4.2.1.59), no gene assigned.
- proton + Nicotinamide adenine dinucleotide - reduced + trans-Dec-2-enoyl-[acyl-carrier protein] => Decanoyl-ACP (n-C10:0ACP) + Nicotinamide adenine dinucleotide in the cytosol. enoyl-[acyl-carrier-protein] reductase (NADH) (n-C10:0) (EC 1.3.1.9), encoded by ECP029991710_RS15585.
- Decanoyl-ACP (n-C10:0ACP) + proton + Malonyl-[acyl-carrier protein] => 3-Oxododecanoyl-[acyl-carrier protein] + acyl carrier protein + Carbon dioxide in the cytosol. 3-oxoacyl-[acyl-carrier-protein] synthase (n-C12:0) (EC 2.3.1.41), encoded by (ECP029991710_RS16445 and ECP029991710_RS16425) or ECP029991710_RS10380.
- 3-Oxododecanoyl-[acyl-carrier protein] + proton + Nicotinamide adenine dinucleotide phosphate - reduced <=> (R)-3-Hydroxydodecanoyl-[acyl-carrier protein] + Nicotinamide adenine dinucleotide phosphate in the cytosol. 3-oxoacyl-[acyl-carrier-protein] reductase (n-C12:0) (EC 1.1.1.100), encoded by ECP029991710_RS16435 or ECP029991710_RS01180.
- (R)-3-Hydroxydodecanoyl-[acyl-carrier protein] => Water + trans-Dodec-2-enoyl-[acyl-carrier protein] in the cytosol. 3-hydroxyacyl-[acyl-carrier-protein] dehydratase (n-C12:0) (EC 4.2.1.59), no gene assigned.
- proton + Nicotinamide adenine dinucleotide - reduced + trans-Dodec-2-enoyl-[acyl-carrier protein] => Dodecanoyl-ACP (n-C12:0ACP) + Nicotinamide adenine dinucleotide in the cytosol. enoyl-[acyl-carrier-protein] reductase (NADH) (n-C12:0) (EC 1.3.1.9), encoded by ECP029991710_RS15585.
- Dodecanoyl-ACP (n-C12:0ACP) + proton + Malonyl-[acyl-carrier protein] => 3-Oxotetradecanoyl-[acyl-carrier protein] + acyl carrier protein + Carbon dioxide in the cytosol. 3-oxoacyl-[acyl-carrier-protein] synthase (n-C14:0) (EC 2.3.1.41), encoded by (ECP029991710_RS16425 and ECP029991710_RS16445) or ECP029991710_RS10380.
- 3-Oxotetradecanoyl-[acyl-carrier protein] + proton + Nicotinamide adenine dinucleotide phosphate - reduced <=> (R)-3-Hydroxytetradecanoyl-[acyl-carrier protein] + Nicotinamide adenine dinucleotide phosphate in the cytosol. 3-oxoacyl-[acyl-carrier-protein] reductase (n-C14:0) (EC 1.1.1.100), encoded by ECP029991710_RS01180 or ECP029991710_RS16435.
- (R)-3-Hydroxytetradecanoyl-[acyl-carrier protein] => Water + trans-Tetradec-2-enoyl-[acyl-carrier protein] in the cytosol. 3-hydroxyacyl-[acyl-carrier-protein] dehydratase (n-C14:0) (EC 4.2.1.59), no gene assigned.
- proton + Nicotinamide adenine dinucleotide - reduced + trans-Tetradec-2-enoyl-[acyl-carrier protein] => Myristoyl-ACP (n-C14:0ACP) + Nicotinamide adenine dinucleotide in the cytosol. enoyl-[acyl-carrier-protein] reductase (NADH) (n-C14:0) (EC 1.3.1.9), encoded by ECP029991710_RS15585.
- proton + Malonyl-[acyl-carrier protein] + Myristoyl-ACP (n-C14:0ACP) => 3-Oxohexadecanoyl-[acyl-carrier protein] + acyl carrier protein + Carbon dioxide in the cytosol. 3-oxoacyl-[acyl-carrier-protein] synthase (n-C16:0) (EC 2.3.1.41), encoded by (ECP029991710_RS16425 and ECP029991710_RS16445) or ECP029991710_RS10380.
- 3-Oxohexadecanoyl-[acyl-carrier protein] + proton + Nicotinamide adenine dinucleotide phosphate - reduced <=> R-3-hydroxypalmitoyl-[acyl-carrier protein] + Nicotinamide adenine dinucleotide phosphate in the cytosol. 3-oxoacyl-[acyl-carrier-protein] reductase (n-C16:0) (EC 1.1.1.100), encoded by ECP029991710_RS01180 or ECP029991710_RS16435.
- R-3-hydroxypalmitoyl-[acyl-carrier protein] => Water + trans-Hexadec-2-enoyl-[acyl-carrier protein] in the cytosol. 3-hydroxyacyl-[acyl-carrier-protein] dehydratase (n-C16:0) (EC 4.2.1.59), no gene assigned.
- proton + Nicotinamide adenine dinucleotide - reduced + trans-Hexadec-2-enoyl-[acyl-carrier protein] => Nicotinamide adenine dinucleotide + Palmitoyl-ACP (n-C16:0ACP) in the cytosol. enoyl-[acyl-carrier-protein] reductase (NADH) (n-C16:0) (EC 1.3.1.9), encoded by ECP029991710_RS15585.
- proton + Malonyl-[acyl-carrier protein] + Palmitoyl-ACP (n-C16:0ACP) => 3-Oxooctadecanoyl-[acyl-carrier protein] + acyl carrier protein + Carbon dioxide in the cytosol. 3-oxoacyl-[acyl-carrier-protein] synthase (n-C18:0) (EC 2.3.1.41), encoded by ECP029991710_RS16445 and ECP029991710_RS16425.
- 3-Oxooctadecanoyl-[acyl-carrier protein] + proton + Nicotinamide adenine dinucleotide phosphate - reduced <=> (R)-3-Hydroxyoctadecanoyl-[acyl-carrier protein] + Nicotinamide adenine dinucleotide phosphate in the cytosol. 3-oxoacyl-[acyl-carrier-protein] reductase (n-C18:0) (EC 1.1.1.100), encoded by ECP029991710_RS16435 or ECP029991710_RS01180.
- (R)-3-Hydroxyoctadecanoyl-[acyl-carrier protein] => Water + trans-octadec-2-enoyl-[acyl-carrier protein] in the cytosol. 3-hydroxyacyl-[acyl-carrier-protein] dehydratase (n-C18:0) (EC 4.2.1.59), no gene assigned.
- proton + Nicotinamide adenine dinucleotide - reduced + trans-octadec-2-enoyl-[acyl-carrier protein] => Nicotinamide adenine dinucleotide + Octadecanoyl-ACP (n-C18:0ACP) in the cytosol. enoyl-[acyl-carrier-protein] reductase (NADH) (n-C18:0) (EC 1.3.1.9), encoded by ECP029991710_RS15585.

Genes: ECP029991710_RS16435, ECP029991710_RS01180, ECP029991710_RS16445, ECP029991710_RS16425, ECP029991710_RS10380, ECP029991710_RS15585, ECP029991710_RS02940, ECP029991710_RS10295, ECP029991710_RS01190, ECP029991710_RS12835